One subsystem of Gut microbiome atlas model msp_1782, a genome-scale metabolic model of Prevotella melaninogenica (metagenomic species pangenome msp_1782): 5 reactions.
The model file names no subsystems; reactions are grouped by the subsystem or pathway that their identifiers have in BiGG, VMH, KEGG or MetaCyc, so a group may be only a fragment of its pathway.

1. Estrone 3-sulfate sulfohydrolase, EC 3.1.6.1
   H2O + Estrone 3-sulfate => Sulfate + H+ + Estrone  (cytosol)

2. Cortolone:NAD+ oxidoreductase, EC 1.1.1.53
   NADH + H+ + Urocortisone => NAD + Cortolone  (cytosol)

3. Cortol:NAD+ oxidoreductase, EC 1.1.1.53
   NADH + H+ + Urocortisol => NAD + Cortol  (cytosol)

4. 3alpha,20alpha,21-Trihydroxy-5beta-pregnane-11-one:NAD+, EC 1.1.1.53
   NADH + H+ + 5beta-Pregnane-3alpha,21-diol-11,20-dione => NAD + 3alpha,20alpha,21-Trihydroxy-5beta-pregnane-11-one  (cytosol)

5. Pregnanediol:NAD+ oxidoreductase, EC 1.1.1.53
   NADH + H+ + 3alpha-Hydroxy-5beta-pregnane-20-one => NAD + Diol  (cytosol)

Subsystem: Steroid hormone biosynthesis